beta-Alanine metabolism in Lactiplantibacillus plantarum
Subsystem of Lactobacillus plantarum strain NL42 (Tjmoutinho/Lactobacillus), a genome-scale metabolic model of Lactiplantibacillus plantarum. It holds 4 reactions and 4 genes.
The model file names no subsystems; reactions are grouped by the subsystem or pathway that their identifiers have in BiGG, VMH, KEGG or MetaCyc, so a group may be only a fragment of its pathway.

- H2O + N-Acetyl-beta-alanine <=> Acetate + beta-Alanine in the cytosol. N-Acetyl-beta-alanine amidohydrolase (EC 3.5.1.21), encoded by 1590_._146_._peg_._464.
- NADH + 2 H+ + beta-Alanine <=> H2O + NAD + 3-Aminopropanal in the cytosol. 3-aminopropanal:NAD+ oxidoreductase (EC 1.2.1.-, 1.2.1.19, 1.2.1.3), encoded by 1590_._146_._peg_._48.
- beta-Alanyl-CoA <=> NH3 + Acrylyl-CoA in the cytosol. beta-alanyl-CoA ammonia-lyase (acryloyl-CoA-forming) (EC 4.3.1.6), encoded by 1590_._146_._peg_._602.
- L-Aspartate + H+ => CO2 + beta-Alanine in the cytosol. L-aspartate 1-carboxy-lyase (beta-alanine-forming) (EC 4.1.1.11, 4.1.1.15), encoded by 1590_._146_._peg_._2899.

Genes: 1590_._146_._peg_._464, 1590_._146_._peg_._602, 1590_._146_._peg_._2899, 1590_._146_._peg_._48